AGORA2 Escherichia coli W: Drug metabolism
Organism: Escherichia coli W
185 reactions and 4 genes.

reaction | equation | compartment | EC | gene rule | PMID
1HIBUP_S_GLCAASE: 1-hydroxy S-ibuprofen beta-glucuronidase | 1-hydroxy S-ibuprofen-glucuronide + H2O → 1-hydroxy S-ibuprofen + D-glucuronate + H+ | cytosol | - | 566546.4.1772_56.peg | -
1HMDGLUC_GLCAASE: 1-OH-midazolam-glucuronide beta-glucuronidase | 1-OH-midazolam-glucuronide + H2O → 1-OH-midazolam + D-glucuronate | cytosol | - | 566546.4.1772_56.peg | -
2HATVACIDGLUC_GLCAASE: 2-hydroxy-atorvastatin-acyl-glucuronide beta-glucuronidase | 2-hydroxy-atorvastatin-acyl-glucuronide + H2O → 2-hydroxy-atorvastatin-acid / ortho-hydroxy-atorvastatin acid + D-glucuronate + H+ | cytosol | - | 566546.4.1772_56.peg | -
2HATVLACGLUC_GLCAASE: 2-hydroxy-atorvastatin-lactone-glucuronide beta-glucuronidase | 2-hydroxy-atorvastatin-lactone-glucuronide + H2O → 2-hydroxy-atorvastatin-lactone / ortho-hydroxy-atorvastatin lactone + D-glucuronate | cytosol | - | 566546.4.1772_56.peg | -
2HIBUP_S_GLCAASE: 2-hydroxy-S-ibuprofen beta-glucuronidase | 2-hydroxy S-ibuprofen-glucuronide + H2O → 2-hydroxy-S-ibuprofen + D-glucuronate + H+ | cytosol | - | 566546.4.1772_56.peg | -
2OH_CBZ_GLC_GLCAASE: 2-Hydroxy Carbamazepine Glucuronide beta-glucuronidase | 2-Hydroxy Carbamazepine Glucuronide + H2O → 2-Hydroxycarbamazepine + D-glucuronate | cytosol | - | 566546.4.1772_56.peg | -
2OH_MTZ_GLC_GLCAASE: 2-Hydroxymetronidazole Glucuronide beta-glucuronidase | 2-Hydroxymetronidazole Glucuronide + H2O → 2-Hydroxymetronidazole + D-glucuronate | cytosol | - | 566546.4.1772_56.peg | -
3HIBUP_S_GLCAASE: 3-hydroxy S-ibuprofen beta-glucuronidase | 3-hydroxy S-ibuprofen-glucuronide + H2O → 3-hydroxy S-ibuprofen + D-glucuronate + H+ | cytosol | - | 566546.4.1772_56.peg | -
3OH_CBZ_GLC_GLCAASE: 3-Hydroxy Carbamazepine Glucuronide beta-glucuronidase | 3-Hydroxy Carbamazepine Glucuronide + H2O → 3-Hydroxycarbamazepine + D-glucuronate | cytosol | - | 566546.4.1772_56.peg | -
3OH_DLOR_GLC_GLCAASE: 3-Hydroxydesloratadine Glucuronide beta-glucuronidase | 3-Hydroxydesloratadine Glucuronide + H2O → 3-Hydroxydesloratadine + D-glucuronate | cytosol | - | 566546.4.1772_56.peg | -
3OH_MDEA_GLC_GLCAASE: 3-Hydroxy N-Desethylamiodarone Glucuronide (3-Hydroxy_MDEA_Glc) (M15) beta-glucuronidase | 3-Hydroxy N-Desethylamiodarone Glucuronide (3-Hydroxy_MDEA_Glc) (M15) + H2O → 3-Hydroxy N-Desethylamiodarone (3-Hydroxy_MDEA) (M8) + D-glucuronate | cytosol | - | 566546.4.1772_56.peg | -
3OH_MXN_GLC_GLCAASE: 3-Hydroxymorphinan O-Glucuronide beta-glucuronidase | 3-Hydroxymorphinan O-Glucuronide + H2O → 3-Hydroxymorphinan + D-glucuronate | cytosol | - | 566546.4.1772_56.peg | -
4DH_TPNO_1GLC_GLCAASE: 4-Dehydroxytempol 1-O-Glucuronide beta-glucuronidase | 4-Dehydroxytempol 1-O-Glucuronide + H2O → 4-Dehydroxytempol + D-glucuronate + H+ | cytosol | - | 566546.4.1772_56.peg | -
4HMDGLUC_GLCAASE: 4-OH-midazolam-glucuronide beta-glucuronidase | 4-OH-midazolam-glucuronide + H2O → 4-OH-midazolam + D-glucuronate | cytosol | - | 566546.4.1772_56.peg | -
4OH_DCF_GLC_GLCAASE: 4-Hydroxydiclofenac Glucuronide beta-glucuronidase | 4-Hydroxydiclofenac Glucuronide + H2O → 4-Hydroxydiclofenac + D-glucuronate + H+ | cytosol | - | 566546.4.1772_56.peg | -
4OH_KP_GLC_GLCAASE: 4-Hydroxybenzyl Ketoprofen Glucuronide beta-glucuronidase | 4-Hydroxybenzyl Ketoprofen Glucuronide + H2O → 4-Hydroxybenzyl Ketoprofen + D-glucuronate + H+ | cytosol | - | 566546.4.1772_56.peg | -
4OH_LEVOLE_GLC_GLCAASE: 4-Hydroxy Levamisole Glucuronide beta-glucuronidase | 4-Hydroxy Levamisole Glucuronide + H2O → 4-Hydroxy Levamisole (M1) + D-glucuronate | cytosol | - | 566546.4.1772_56.peg | -
4OH_METH_GLC_GLCAASE: 4-Hydroxymethamphetamine Glucuronide beta-glucuronidase | 4-Hydroxymethamphetamine Glucuronide + H2O → 4-Hydroxymethamphetamine + D-glucuronate + H+ | cytosol | - | 566546.4.1772_56.peg | -
4OH_PROPL_GLC_GLCAASE: 4-Hydroxypropranolol Glucuronide beta-glucuronidase | 4-Hydroxypropranolol Glucuronide + H2O → 4-Hydroxypropanolol + D-glucuronate | cytosol | - | 566546.4.1772_56.peg | -
4OH_TRZ_GLC_GLCAASE: 4-Hydroxy Triazolam Glucuronide beta-glucuronidase | 4-Hydroxy Triazolam Glucuronide + H2O → 4-Hydroxytriazolam + D-glucuronate | cytosol | - | 566546.4.1772_56.peg | -
4OH_VCZ_GLC_GLCAASE: 4-Hydroxyvoriconazole Glucuronide beta-glucuronidase | 4-Hydroxyvoriconazole Glucuronide + H2O → 4-Hydroxyvoriconazole + D-glucuronate + H+ | cytosol | - | 566546.4.1772_56.peg | -
56DFURADH: Dihydrouracil Dehydrogenase (NADP) (5,6-dihydro-fluorouracil) | 5,6-Dihydro-5-fluorouracil + NADP+ ⇌ 5-Fluorouracil + H+ + NADPH | cytosol | - | 566546.4.2326_36.peg | -
5OHFVSGLU_GLCAASE: 5-hydroxy-fluvastatin-glucuronide beta-glucuronidase | 5-hydroxy-fluvastatin-glucuronide + H2O → 5-hydroxy-fluvastatin + D-glucuronate | cytosol | - | 566546.4.1772_56.peg | -
5OH_SULFP_GLC_GLCAASE: 5-Hydroxy-Sulfapyridine-O-Glucuronide beta-glucuronidase | 5-Hydroxy-Sulfapyridine-O-Glucuronide + H2O → 5-Hydroxy-Sulfapyridine + D-glucuronate + H+ | cytosol | - | 566546.4.1772_56.peg | -
6BHGLZGLC_GLCAASE: 6-beta-OH-gliclazide-glucuronide beta-glucuronidase | 6-beta-OH-gliclazide-glucuronide + H2O → 6-beta-OH-gliclazide + D-glucuronate | cytosol | - | 566546.4.1772_56.peg | -
6OHFVSGLU_GLCAASE: 6-hydroxy-fluvastatin-glucuronide beta-glucuronidase | 6-hydroxy-fluvastatin-glucuronide + H2O → 6-hydroxy-fluvastatin + D-glucuronate | cytosol | - | 566546.4.1772_56.peg | -
7BHGLZ_GLCAASE: 7-beta-OH-gliclazide beta-glucuronidase | 7-beta-OH-gliclazide-glucuronide + H2O → 7-beta-OH-gliclazide + D-glucuronate | cytosol | - | 566546.4.1772_56.peg | -
7OH_EFV_GLC_GLCAASE: 7-hydroxy-Efavirenz Glucuronide beta-glucuronidase | 7-hydroxy-Efavirenz Glucuronide + H2O → 7-hydroxy-Efavirenz + D-glucuronate + H+ | cytosol | - | 566546.4.1772_56.peg | -
814DIOH_EFV_GLC_GLCAASE: 8 14-Dihydroxyefavirenz Glucuronide beta-glucuronidase | 8,14-Dihydroxyefavirenz Glucuronide + H2O → 8,14-Dihydroxyefavirenz + D-glucuronate + H+ | cytosol | - | 566546.4.1772_56.peg | -
8OH_EFV_GLC_GLCAASE: 8-hydroxy-Efavirenz Glucuronide beta-glucuronidase | 8-hydroxy-Efavirenz Glucuronide + H2O → 8-hydroxy-Efavirenz + D-glucuronate + H+ | cytosol | - | 566546.4.1772_56.peg | -
AC5ASAc: 5-aminosalicylic acid acetylation | 5-Aminosalicylic Acid (Mesalamine) + Acetyl-CoA → N-Acetyl-5-Aminosalicylic Acid + CoA | cytosol | - | 566546.4.1581_48.peg | -
ACMPGLU_GLCAASE: Acetaminophen glucuronide beta-glucuronidase | Acetaminophen glucuronide + H2O → acetaminophen/ paracetamol + D-glucuronate | cytosol | - | 566546.4.1772_56.peg | -
ACMP_GLC_GLCAASE: Acetaminophen Glucuronide beta-glucuronidase | Acetaminophen Glucuronide + H2O → acetaminophen/ paracetamol + D-glucuronate | cytosol | - | 566546.4.1772_56.peg | -
AC_AMN_B_GLY_GLC_GLCAASE: Acetyl 4-Aminobenzoylglycine Glucuronide beta-glucuronidase | Acetyl 4-Aminobenzoylglycine Glucuronide + H2O → Acetyl 4-Aminobenzoylglycine + D-glucuronate | cytosol | - | 566546.4.1772_56.peg | -
ALKP_R788epp: Glycerone Phosphate Phosphohydrolase (Fostamatinib), periplasmatic | O2 [periplasm] + R788 (Fostamatinib) [periplasm] → CO2 [periplasm] + H+ [cytosol] + phosphate [cytosol] + R406 [periplasm] | several | - | - | -
ALPZ_4OH_GLC_GLCAASE: 4-Hydroxyalprazolam Glucuronide beta-glucuronidase | 4-Hydroxyalprazolam Glucuronide + H2O → 4-Hydroxyalprazolam + D-glucuronate | cytosol | - | 566546.4.1772_56.peg | -
ALPZ_AOH_GLC_GLCAASE: Alpha-Hydroxyalprazolam Glucuronide beta-glucuronidase | Alpha-Hydroxyalprazolam Glucuronide + H2O → Alpha-Hydroxyalprazolam + D-glucuronate | cytosol | - | 566546.4.1772_56.peg | -
AM14_GLC_GLCAASE: Desmethylalfentanil Glucuronide (AM14 Glucuronide) beta-glucuronidase | Desmethylalfentanil Glucuronide (AM14 Glucuronide) + H2O → Desmethylalfentanil (AM14) + D-glucuronate + H+ | cytosol | - | 566546.4.1772_56.peg | -
AM1CGLC_GLCAASE: AM1c-glucuronide (cyclosporine) beta-glucuronidase | AM1c-glucuronide (cyclosporine) + H2O → AM1c (cyclosporine) + D-glucuronate | cytosol | - | 566546.4.1772_56.peg | -
AM5_GLC_GLCAASE: N-(4-Hydroxyphenyl)Propanamide Glucuronide (AM5 Glucuronide) beta-glucuronidase | N-(4-Hydroxyphenyl)Propanamide Glucuronide (AM5 Glucuronide) + H2O → N-(4-Hydroxyphenyl)Propanamide (AM5) + D-glucuronate + H+ | cytosol | - | 566546.4.1772_56.peg | -
AM6_GLC_GLCAASE: Desmethylnoralfentanil Glucuronide (AM6 Glucuronide) beta-glucuronidase | Desmethylnoralfentanil Glucuronide (AM6 Glucuronide) + H2O → Desmethylnoralfentanil (AM6) + D-glucuronate + H+ | cytosol | - | 566546.4.1772_56.peg | -
AMIO_C_GLC_GLCAASE: Carboxylamiodarone Glucuronide (M19) beta-glucuronidase | Carboxylamiodarone Glucuronide (M19) + H2O → Carboxylamiodarone (M12) + D-glucuronate + H+ | cytosol | - | 566546.4.1772_56.peg | -
AMIO_GLC_GLCAASE: Amiodarone Glucuronide (M16) beta-glucuronidase | Amiodarone Glucuronide (M16) + H2O → Amiodarone + D-glucuronate + H+ | cytosol | - | 566546.4.1772_56.peg | -
AMNTD_M6_GLC_GLCAASE: Amantadine M6 Glucuronide beta-glucuronidase | Amantadine M6 Glucuronide + H2O → Oxidation Product Of M3 M6 + D-glucuronate | cytosol | - | 566546.4.1772_56.peg | -
AMN_B_GLY_GLC_GLCAASE: 4-Aminobenzoylglycine Glucuronide beta-glucuronidase | 4-Aminobenzoylglycine Glucuronide + H2O → 4-Aminobenzoylglycine + D-glucuronate | cytosol | - | 566546.4.1772_56.peg | -
ATVACYLGLUC_GLCAASE: atorvastatin-acyl-glucuronide / G2 beta-glucuronidase | atorvastatin-acyl-glucuronide / G2 → atorvastatin-lactone + D-glucuronate | cytosol | - | 566546.4.1772_56.peg | -
ATVETHGLUC_GLCAASE: atorvastatin-ether-glucuronide -G1 beta-glucuronidase | atorvastatin-ether-glucuronide -G1 + 2 H2O → atorvastatin-acid + 2 D-glucuronate | cytosol | - | 566546.4.1772_56.peg | -
ATVLACGLUC_GLCAASE: atorvastatin-lactone-ether-glucuronide / G3 beta-glucuronidase | atorvastatin-lactone-ether-glucuronide / G3 + H2O → atorvastatin-lactone + D-glucuronate | cytosol | - | 566546.4.1772_56.peg | -
BHPM_GLC_GLCAASE: Bis-(P-Hydroxy-Phenyl)-Pyridyl-2-Methane Glucuronide beta-glucuronidase | Bis-(P-Hydroxy-Phenyl)-Pyridyl-2-Methane Glucuronide + H2O → (Bis-(P-Hydroxyphenyl)-Pyridyl-2-Methane + D-glucuronate + H+ | cytosol | - | 566546.4.1772_56.peg | -
BILR_M10_GLCAASE: BILR M10 beta-glucuronidase | BILR M10 + H2O → BILR 355 + D-glucuronate + H+ | cytosol | - | 566546.4.1772_56.peg | -
BILR_M12_GLCAASE: BILR M12 beta-glucuronidase | BILR M12 + H2O → BILR M7 + D-glucuronate + H+ | cytosol | - | 566546.4.1772_56.peg | -
BILR_M15_GLCAASE: BILR M15 beta-glucuronidase | BILR M15 + H2O → BILR M14 + D-glucuronate + H+ | cytosol | - | 566546.4.1772_56.peg | -
BILR_M16_GLCAASE: BILR M16 beta-glucuronidase | BILR M16 + H2O → BILR 355 + D-glucuronate + H+ | cytosol | - | 566546.4.1772_56.peg | -
BSN_GLC_GLCAASE: Bosentan Glucuronide beta-glucuronidase | Bosentan Glucuronide + H2O → Bosentan + D-glucuronate + H+ | cytosol | - | 566546.4.1772_56.peg | -
BZ_GLC_GLCAASE: Benzoic Acid Glucuronide beta-glucuronidase | Benzoic Acid Glucuronide + H2O → benzoate + D-glucuronate + H+ | cytosol | - | 566546.4.1772_56.peg | -
CAP_NRepp: Chloramphenicol Microbiota nitroreduction, periplasmatic | Chloramphenicol [periplasm] + H+ [cytosol] + NADPH [cytosol] ⇌ H2O [cytosol] + NADP+ [cytosol] + Nitrosochloramphenicol [periplasm] | several | - | - | -
CARIBUP_S_GLCAASE: S-carboxy ibuprofen beta-glucuronidase | S-carboxy ibuprofen glucuronide + H2O → S-carboxy ibuprofen + D-glucuronate + H+ | cytosol | - | 566546.4.1772_56.peg | -
CBZ_GLC_GLCAASE: Carbamazepine Glucuronide beta-glucuronidase | Carbamazepine Glucuronide + H2O → Carbamazepine + D-glucuronate | cytosol | - | 566546.4.1772_56.peg | -
CCOuqpp: Cytochrome Cbb3 oxidase (Ubiquinol), periplasmatic | 4 H+ [cytosol] + 0.5 O2 [cytosol] + Ubiquinol-8 [cytosol] → H2O [cytosol] + 4 H+ [periplasm] + Ubiquinone-8 [cytosol] | several | - | - | -
CD6168_GLC_GLCAASE: CD6168 Glucuronide beta-glucuronidase | CD6168 Glucuronide + H2O → CD6168 + D-glucuronate + 2 H+ | cytosol | - | 566546.4.1772_56.peg | -
CHLPHNCL_GLC_GLCAASE: Chloramphenicol 3-Glucuronide beta-glucuronidase | Chloramphenicol 3-Glucuronide + H2O → Chloramphenicol + D-glucuronate | cytosol | - | 566546.4.1772_56.peg | -
CLCXB_C_GLC_GLCAASE: Carboxycelecoxib Glucuronide beta-glucuronidase | Carboxycelecoxib Glucuronide + H2O → Carboxycelecoxib + D-glucuronate + H+ | cytosol | - | 566546.4.1772_56.peg | -
CLCXB_GLC_GLCAASE: Celecoxib Glucuronide beta-glucuronidase | Celecoxib Glucuronide + H2O → Celecoxib + D-glucuronate | cytosol | - | 566546.4.1772_56.peg | -
CLOBI_GLC_GLCAASE: Clopidogrel Acyl-Beta-D-Glucuronide beta-glucuronidase | Clopidogrel Acyl-Beta-D-Glucuronide + H2O → Clopidogrel Carboxylic Acid + D-glucuronate | cytosol | - | 566546.4.1772_56.peg | -
CVM1GLUC_GLCAASE: cerivastatin-M1-glucuronide beta-glucuronidase | cerivastatin-M1-glucuronide + H2O → cerivastatin-M1 + D-glucuronate | cytosol | - | 566546.4.1772_56.peg | -
CVM23GLUC_GLCAASE: cerivastatin-M23-glucuronide beta-glucuronidase | cerivastatin-M23-glucuronide + H2O → cerivastatin-M23 + D-glucuronate | cytosol | - | 566546.4.1772_56.peg | -
CZP_NRepp: Clonazepam Microbiota nitroreduction, periplasmatic | Clonazepam [periplasm] + 3 H+ [cytosol] + 3 NADPH [cytosol] ⇌ 7-Aminoclonazepam [periplasm] + 2 H2O [cytosol] + 3 NADP+ [cytosol] | several | - | - | -
DAA_GLC_GLCAASE: Deaminated Amiodarone Glucuronide (M14) beta-glucuronidase | Deaminated Amiodarone Glucuronide (M14) + H2O → Deaminated Amiodarone (M5) + D-glucuronate | cytosol | - | 566546.4.1772_56.peg | -
DCF_GLC_GLCAASE: Diclofenac Acyl Glucuronide beta-glucuronidase | Diclofenac Acyl Glucuronide + H2O → Diclofenac + D-glucuronate + H+ | cytosol | - | 566546.4.1772_56.peg | -
DDEA_GLC_GLCAASE: Di-N-Desethylamiodarone Glucuronide Conjugate (DDEA_Glc) beta-glucuronidase | Di-N-Desethylamiodarone Glucuronide Conjugate (DDEA_Glc) + H2O → Di-N-Desethylamiodarone (DDEA) + D-glucuronate | cytosol | - | 566546.4.1772_56.peg | -
DES_ASTZL_GLC_GLCAASE: Desmethylastemozole Glucuronide beta-glucuronidase | Desmethylastemozole Glucuronide + H2O → Desmethylastemizole + D-glucuronate | cytosol | - | 566546.4.1772_56.peg | -
DIGOXIN_GLC_GLCAASE: Digoxin 16-Glucuronide beta-glucuronidase | Digoxin 16-Glucuronide + H2O → Digoxin + D-glucuronate + H+ | cytosol | - | 566546.4.1772_56.peg | -
DLB_GLC_GLCAASE: Deleobuvir Glucuronide beta-glucuronidase | Deleobuvir Glucuronide + H2O → Deleobuvir + D-glucuronate + 2 H+ | cytosol | - | 566546.4.1772_56.peg | -
DNPZ_M11_GLCAASE: Donepezil Metabolite M11 beta-glucuronidase | Donepezil Metabolite M11 + H2O → 6-O-Desmethyldonepezil + D-glucuronate | cytosol | - | 566546.4.1772_56.peg | -
DNPZ_M12_GLCAASE: Donepezil Metabolite M12 beta-glucuronidase | Donepezil Metabolite M12 + H2O → 5-O-Desmethyl Donepezil + D-glucuronate | cytosol | - | 566546.4.1772_56.peg | -
DNPZ_M13_GLCAASE: Donepezil Metabolite M13 beta-glucuronidase | Donepezil Metabolite M13 + H2O → Donepezil Metabolite M9 + D-glucuronate | cytosol | - | 566546.4.1772_56.peg | -
DNPZ_M14_GLCAASE: Donepezil Metabolite M14 beta-glucuronidase | Donepezil Metabolite M14 + H2O → Donepezil Metabolite M9 + D-glucuronate | cytosol | - | 566546.4.1772_56.peg | -
DOH_ETR_GLC_GLCAASE: Etravarine Dihydroxylated Glucuronide beta-glucuronidase | Etravarine Dihydroxylated Glucuronide + H2O → Etravarine Dihydroxylated (M4, M5, M6) + D-glucuronate + H+ | cytosol | - | 566546.4.1772_56.peg | -
DOH_VCZ_GLC_GLCAASE: Dihydroxyvoriconazole Glucuronide beta-glucuronidase | Dihydroxyvoriconazole Glucuronide + H2O → Dihydroxyvoriconazole + D-glucuronate + H+ | cytosol | - | 566546.4.1772_56.peg | -
DXO_GLC_GLCAASE: Dextrorphan O-Glucuronide beta-glucuronidase | Dextrorphan O-Glucuronide + H2O → Dextrorphan + D-glucuronate + H+ | cytosol | - | 566546.4.1772_56.peg | -
EFV_GLC_GLCAASE: Efavirenz Glucuronide beta-glucuronidase | Efavirenz Glucuronide + H2O → Efavirenz + D-glucuronate + H+ | cytosol | - | 566546.4.1772_56.peg | -
ELTR_GLC_GLCAASE: Eltrombopag Glucuronide (M2) beta-glucuronidase | Eltrombopag Glucuronide (M2) + H2O → Eltrombopag + D-glucuronate + H+ | cytosol | - | 566546.4.1772_56.peg | -
ELTR_M4_GLCAASE: Eltrombopag M4 (Glucuronide Conjugate) beta-glucuronidase | Eltrombopag M4 (Glucuronide Conjugate) + H2O → D-glucuronate + H+ + Sb_Y (Intermediate Of M4) | cytosol | - | 566546.4.1772_56.peg | -
ESTRADIOLGLC_GLCAASE: Estradiol-17-glucuronide beta-glucuronidase | 17beta-estradiol 3-glucosiduronic acid + H2O → Estradiol c + D-glucuronate + H+ | cytosol | - | 566546.4.1772_56.peg | -
ESTRIOLGLC_GLCAASE: Estriol-16-glucuronide beta-glucuronidase | 16-Glucuronide-estriol + H2O → Estriol c + D-glucuronate + H+ | cytosol | - | 566546.4.1772_56.peg | -
ESTRONEGLC_GLCAASE: Estrone-3-glucuronide beta-glucuronidase | estrone 3-glucosiduronic acid + H2O → Estrone cytosol + D-glucuronate + H+ | cytosol | - | 566546.4.1772_56.peg | -
EZTMB_GLC_GLCAASE: Ezetimibe Glucuronide beta-glucuronidase | Ezetimibe Glucuronide + H2O → Ezetimibe + D-glucuronate | cytosol | - | 566546.4.1772_56.peg | -
FCSND: Cytosine Deaminase (5-Fluorocytosine) | 5-Fluorocytosine + H2O + H+ → 5-Fluorouracil + Ammonium | cytosol | - | 566546.4.413.peg | -
FCSNDepp: Cytosine Deaminase (5-Fluorocytosine), periplasmatic | 5-Fluorocytosine + H2O + H+ → 5-Fluorouracil + Ammonium | periplasm | - | - | -
FVSGLUC_GLCAASE: fluvstatin-glucuronide beta-glucuronidase | fluvstatin-glucuronide + H2O → fluvastatin + D-glucuronate | cytosol | - | 566546.4.1772_56.peg | -
FVSTETGLU_GLCAASE: des-isopropyl-dihydro-fluvastatin-tetranor-glucuronide beta-glucuronidase | des-isopropyl-dihydro-fluvastatin-tetranor-glucuronide + H2O → des-isopropyl-dihydro-fluvastatin-tetranor + D-glucuronate | cytosol | - | 566546.4.1772_56.peg | -
GLTMN_GLC_GLCAASE: Galantamine Glucuronide beta-glucuronidase | Galantamine Glucuronide + H2O → D-glucuronate + Galantamine | cytosol | - | 566546.4.1772_56.peg | -
GMFL_GLC_GLCAASE: Gemfibrozil 1-O-Beta-Glucuronide beta-glucuronidase | Gemfibrozil 1-O-Beta-Glucuronide + H2O → D-glucuronate + Gemfibrozil + H+ | cytosol | - | 566546.4.1772_56.peg | -
GMFL_MIII_GLC_GLCAASE: M3 Glucuronide beta-glucuronidase | M3 Glucuronide + H2O → D-glucuronate + Gemfibrozil M3 (Benzoic Acid Metabolite) + H+ | cytosol | - | 566546.4.1772_56.peg | -
GMFL_MII_GLC_GLCAASE: M2 Glucuronide beta-glucuronidase | M2 Glucuronide + H2O → D-glucuronate + Gemfibrozil M2 (Benzyl Alcohol Metabolite) + H+ | cytosol | - | 566546.4.1772_56.peg | -
GMFL_MI_GLC_GLCAASE: M1 Glucuronide beta-glucuronidase | M1 Glucuronide + H2O → D-glucuronate + Gemfibrozil M1 (4-Ring Hydroxylated Metabolite) + H+ | cytosol | - | 566546.4.1772_56.peg | -
GTACMP_GLCAASE: glucuronide-thiomethyl-acetaminophen conjugate beta-glucuronidase | glucuronide-thiomethyl-acetaminophen conjugate + H2O → D-glucuronate + thiomethyl-conjugate-acetaminophen | cytosol | - | 566546.4.1772_56.peg | -
HKtpp: H+/K+ Gastric/Non-Gastric P-ATPase And ABC ATPase, periplasmatic | ATP [cytosol] + H2O [cytosol] + potassium [periplasm] → ADP [cytosol] + H+ [periplasm] + potassium [cytosol] + phosphate [cytosol] | several | 3.6.3.10, 3.6.3.12 | - | -
HST_37_DIGLC_GLCAASE: Hesperetin 3 7-Diglucuronide beta-glucuronidase | H2O + Hesperetin 3,7-Diglucuronide → D-glucuronate + Hesperetin 7-O-Glucuronide (Aglycone Of Hesperidin) | cytosol | - | 566546.4.1772_56.peg | -
HST_7_GLC_GLCAASE: Hesperetin 7-O-Glucuronide (Aglycone Of Hesperidin) beta-glucuronidase | H2O + Hesperetin 7-O-Glucuronide (Aglycone Of Hesperidin) → D-glucuronate + Hesperetin | cytosol | - | 566546.4.1772_56.peg | -
HST_37_DIGLC_GLCAASE2: Hesperetin 3 7-Diglucuronide beta-glucuronidase | H2O + Hesperetin 3,7-Diglucuronide → D-glucuronate + Hesperetin 3-O-Glucuronide (Aglycone Of Hesperidin) | cytosol | - | 566546.4.1772_56.peg | -
HST_3_GLC_GLCAASE: Hesperetin 3-O-Glucuronide (Aglycone Of Hesperidin) beta-glucuronidase | H2O + Hesperetin 3-O-Glucuronide (Aglycone Of Hesperidin) → D-glucuronate + Hesperetin | cytosol | - | 566546.4.1772_56.peg | -
HST_3GLC_7S_GLCAASE: Hesperetin 3-O-Glucuronide 7-Sulfate beta-glucuronidase | H2O + Hesperetin 3-O-Glucuronide 7-Sulfate → D-glucuronate + H+ + Hesperetin 7-O-Sulfate | cytosol | - | 566546.4.1772_56.peg | -
HST_7GLC_3S_GLCAASE: Hesperetin 7-O-Glucuronide 3-Sulfate beta-glucuronidase | H2O + Hesperetin 7-O-Glucuronide 3-Sulfate → D-glucuronate + H+ + Hesperetin 3-O-Sulfate | cytosol | - | 566546.4.1772_56.peg | -
IBUPGLUC_GLCAASE: ibuprofen acyl glucuronide beta-glucuronidase | H2O + ibuprofen acyl glucuronide → D-glucuronate + H+ + ibuprofen-S | cytosol | - | 566546.4.1772_56.peg | -
IMN_GLC_GLCAASE: Indomethacin Glucuronide beta-glucuronidase | H2O + Indomethacin Glucuronide → D-glucuronate + H+ + Indomethacin | cytosol | - | 566546.4.1772_56.peg | -
INV_M1_GLCAASE: Indanyl Glucuronide M1 beta-glucuronidase | H2O + Indanyl Glucuronide M1 → D-glucuronate + H+ + Indinavir | cytosol | - | 566546.4.1772_56.peg | -
ISNZDAc: 5-aminosalicylic acid acetylation | Acetyl-CoA + Isoniazid ⇌ N-Acetylisoniazid + CoA | cytosol | - | 566546.4.1581_48.peg | -
ISOSORBIDE_5MN_GLC_GLCAASE: Isosorbide 5-Mononitrate 2-Beta-D-Glucuronide beta-glucuronidase | H2O + Isosorbide 5-Mononitrate 2-Beta-D-Glucuronide → D-glucuronate + Isosorbide 5-Mononitrate | cytosol | - | 566546.4.1772_56.peg | -
KPROFEN_GLC_GLCAASE: Ketoprofen Glucuronide beta-glucuronidase | H2O + Ketoprofen Glucuronide → D-glucuronate + H+ + Ketoprofen (2-(3-Benzoylphenyl)Propionic Acid) | cytosol | - | 566546.4.1772_56.peg | -
LSTN1GLUC_GLCAASE: Losartan-N1-glucuronide beta-glucuronidase | H2O + Losartan-N1-glucuronide → D-glucuronate + H+ + Losartan | cytosol | - | 566546.4.1772_56.peg | -
LSTNM4_GLCAASE: Losartan-M4 (glucuronide derivative) beta-glucuronidase | H2O + Losartan-M4 (glucuronide derivative) → D-glucuronate + H+ + Losartan-E3174/ losartan-M6 | cytosol | - | 566546.4.1772_56.peg | -
LSTNM7_GLCAASE: Losartan-N2-glucuronide / Losartan-M7 beta-glucuronidase | H2O + Losartan-N2-glucuronide / Losartan-M7 → D-glucuronate + H+ + Losartan | cytosol | - | 566546.4.1772_56.peg | -
MDZGLC_GLCAASE: Midazolam-glucuronide beta-glucuronidase | H2O + Midazolam-Glucuronide → D-glucuronate + H+ + Midazolam | cytosol | - | 566546.4.1772_56.peg | -
MDZ_GLC_GLCAASE: Midazolam Glucuronide beta-glucuronidase | H2O + Midazolam Glucuronide → D-glucuronate + Midazolam | cytosol | - | 566546.4.1772_56.peg | -
MISO_GLC_GLCAASE: Misonidazole Glucuronide beta-glucuronidase | H2O + Misonidazole Glucuronide → D-glucuronate + Misonidazole | cytosol | - | 566546.4.1772_56.peg | -
MRPHN_3GLC_GLCAASE: Morphine 3-Glucuronide beta-glucuronidase | H2O + Morphine 3-Glucuronide → D-glucuronate + H+ + Morphine | cytosol | - | 566546.4.1772_56.peg | -
MRPHN_6GLC_GLCAASE: Morphine 6-Glucuronide beta-glucuronidase | H2O + Morphine 6-Glucuronide → D-glucuronate + H+ + Morphine | cytosol | - | 566546.4.1772_56.peg | -
MTZ_GLC_GLCAASE: Metronidazole Beta-D-Glucuronide beta-glucuronidase | H2O + Metronidazole Beta-D-Glucuronide → D-glucuronate + Metronidazole | cytosol | - | 566546.4.1772_56.peg | -
NSLDP_M5_GLC_GLCAASE: Nisoldipine (M5) Glucuronide beta-glucuronidase | H2O + Nisoldipine (M5) Glucuronide → D-glucuronate + H+ + Nisoldipine (M5) | cytosol | - | 566546.4.1772_56.peg | -
NVERP_GLC_GLCAASE: Norverapamil Glucuronide beta-glucuronidase | H2O + H+ + Norverapamil Glucuronide → D-glucuronate + Norverapamil | cytosol | - | 566546.4.1772_56.peg | -
NVERPtepp: beta-glucuronidase reaction product export Norverapamil, periplasmatic | Norverapamil [cytosol] → Norverapamil [periplasm] | several | - | - | -
NZP_NRepp: Nitrazepam Microbiota nitroreduction, periplasmatic | 3 H+ [periplasm] + 3 NADPH [cytosol] + Nitrazepam, Benzalin, Neozepam [periplasm] ⇌ 7-Amino Nitrozepam [periplasm] + 2 H2O [periplasm] + 3 NADP+ [cytosol] | several | - | - | -
N_OH_PHTN_GLC_GLCAASE: N-Hydroxylated Phenacetin Glucuronide beta-glucuronidase | N-Hydroxylated Phenacetin Glucuronide + H2O → N-Hydroxylated Phenacetin + D-glucuronate | cytosol | - | 566546.4.1772_56.peg | -
ODSM_EGLTMN_GLC_GLCAASE: O-Desmethylepigalantamine Glucuronide beta-glucuronidase | H2O + O-Desmethylepigalantamine Glucuronide → D-glucuronate + O-Desmethylepigalantamine | cytosol | - | 566546.4.1772_56.peg | -
ODSM_GLTMN_GLC_GLCAASE: O-Desmethylgalantamine Glucuronide beta-glucuronidase | H2O + O-Desmethylgalantamine Glucuronide → D-glucuronate + O-Desmethylgalantamine | cytosol | - | 566546.4.1772_56.peg | -
OH_ETR_GLC_GLCAASE: Etravarine Monohydroxylated Glucuronide (M7) beta-glucuronidase | H2O + Etravarine Monohydroxylated Glucuronide (M7) → D-glucuronate + H+ + Etravarine Monohydroxylated (M1, M2, M3) | cytosol | - | 566546.4.1772_56.peg | -
OH_PBL_GLC_GLCAASE: Phenobarbital O-Glucuronide beta-glucuronidase | H2O + Phenobarbital O-Glucuronide → D-glucuronate + P-Hydroxyphenobarbital | cytosol | - | 566546.4.1772_56.peg | -
PHPPA_GLC_GLCAASE: 3-(3-Hydroxyphenyl)Propionate Glucuronide beta-glucuronidase | H2O + 3-(3-Hydroxyphenyl)Propionate Glucuronide → D-glucuronate + p-hydroxyphenylpropionic acid | cytosol | - | 566546.4.1772_56.peg | -
PHTN_GLC_GLCAASE: Phenacetin Glucuronide beta-glucuronidase | H2O + Phenacetin Glucuronide → N-Hydroxylated Phenacetin + D-glucuronate | cytosol | - | 566546.4.1772_56.peg | -
PROB_GLC_GLCAASE: Probenecid Acyl Beta-D-Glucuronide beta-glucuronidase | H2O + Probenecid Acyl Beta-D-Glucuronide → D-glucuronate + H+ + Probenecid | cytosol | - | 566546.4.1772_56.peg | -
PRONT_GLC_GLCAASE: Prontosil Glucuronide beta-glucuronidase | H2O + Prontosil Glucuronide → D-glucuronate + Prontosil | cytosol | - | 566546.4.1772_56.peg | -
PROPL_GLC_GLCAASE: Propranolol Glucuronide beta-glucuronidase | H2O + Propranolol Glucuronide → D-glucuronate + Propranolol | cytosol | - | 566546.4.1772_56.peg | -
PRX_MII_GLC_GLCAASE: Paroxetine Mii Glucuronide beta-glucuronidase | H2O + Paroxetine Mii Glucuronide → D-glucuronate + H+ + Paroxetine Mii | cytosol | - | 566546.4.1772_56.peg | -
PRX_MI_GLC_GLCAASE: Paroxetine Mi Glucuronide beta-glucuronidase | H2O + Paroxetine Mi Glucuronide → D-glucuronate + H+ + Paroxetine Mi | cytosol | - | 566546.4.1772_56.peg | -
PTVSTGLUC_GLCAASE: pitavastatin-glucuronide beta-glucuronidase | 2 H2O + pitavastatin-glucuronide → 2 D-glucuronate + 2 H+ + pitavastatin | cytosol | - | 566546.4.1772_56.peg | -
PVSGLUC_GLCAASE: pravastatin glucuronide beta-glucuronidase | H2O + pravastatin glucuronide → D-glucuronate + pravastatin | cytosol | - | 566546.4.1772_56.peg | -
R406_GLC_GLCAASE: Lactam N-Glucuronide Of R406 beta-glucuronidase | H2O + Lactam N-Glucuronide Of R406 → D-glucuronate + H+ + R406 | cytosol | - | 566546.4.1772_56.peg | -
R529_GLC_GLCAASE: Glucuronide R529 beta-glucuronidase | H2O + Glucuronide R529 → D-glucuronate + H+ + R529 | cytosol | - | 566546.4.1772_56.peg | -
REGFNB_GLC_GLCAASE: Regorafenib-glucuronide beta-glucuronidase | H2O + regorafenib-N-ß-glucuronide → D-glucuronate + H+ + Regorafenib | cytosol | - | 566546.4.1772_56.peg | -
REP_GLC_GLCAASE: Repaglinide Acyl-Beta-D-Glucuronide beta-glucuronidase | H2O + Repaglinide Acyl-Beta-D-Glucuronide → D-glucuronate + H+ + Repaglinide | cytosol | - | 566546.4.1772_56.peg | -
RPN_104557_CB_GLC_GLCAASE: SKF 104557 Carbamyl Glucuronide beta-glucuronidase | H2O + SKF 104557 Carbamyl Glucuronide → CO2 + D-glucuronate + H+ + SKF 104557 (N-Despropyl Ropinirole) | cytosol | - | 566546.4.1772_56.peg | -
RPN_96990_GLC_GLCAASE: SKF 96990 Glucuronide beta-glucuronidase | H2O + SKF 96990 Glucuronide → D-glucuronate + SKF 96990 | cytosol | - | 566546.4.1772_56.peg | -
RPN_OH_GLC_GLCAASE: SKF 89124 Glucuronide beta-glucuronidase | H2O + SKF 89124 Glucuronide → D-glucuronate + Hydroxy Ropinirole | cytosol | - | 566546.4.1772_56.peg | -
RSVGLUC_GLCAASE: rosuvastatin-glucuronide beta-glucuronidase | 2 H2O + rosuvastatin-glucuronide → 2 D-glucuronate + 2 H+ + rosuvastatin | cytosol | - | 566546.4.1772_56.peg | -
R_6OH_WARF_GLC_GLCAASE: R-6-Hydroxywarfarin Glucuronate beta-glucuronidase | R-6-Hydroxywarfarin Glucuronate + H2O → R-6-Hydroxywarfarin + D-glucuronate + 2 H+ | cytosol | - | 566546.4.1772_56.peg | -
R_7OH_WARF_GLC_GLCAASE: R-7-Hydroxy Warfarin Glucuronate beta-glucuronidase | R-7-Hydroxy Warfarin Glucuronate + H2O → R-7-Hydroxywarfarin + D-glucuronate + 2 H+ | cytosol | - | 566546.4.1772_56.peg | -
R_8OH_WARF_GLC_GLCAASE: R-8-Hydroxywarfarin Glucuronate beta-glucuronidase | R-8-Hydroxywarfarin Glucuronate + H2O → R-8-Hydroxywarfarin + D-glucuronate + 2 H+ | cytosol | - | 566546.4.1772_56.peg | -
SCH_488128_GLCAASE: SCH 488128 beta-glucuronidase | H2O + SCH 488128 → Ezetimibe + D-glucuronate | cytosol | - | 566546.4.1772_56.peg | -
SCH_57871_GLC_GLCAASE: SCH 57871 Glucuronide beta-glucuronidase | H2O + SCH 57871 Glucuronide → D-glucuronate + SCH 57871 | cytosol | - | 566546.4.1772_56.peg | -
SELRdmqpp: Selenate reductase (2-demethylmenaquinone), periplasmatic | 2-Demethylmenaquinol 8 [cytosol] + selenate [periplasm] → 2-Demethylmenaquinone 8 [cytosol] + H2O [periplasm] + selenite [periplasm] | several | - | - | -
SELRmqpp: Selenate reductase (Menaquinol), periplasmatic | Menaquinol 8 [cytosol] + selenate [periplasm] → H2O [periplasm] + Menaquinone 8 [cytosol] + selenite [periplasm] | several | - | - | -
SFND_1689_GLC_GLCAASE: Nw 1689 Acyl Glucuronide beta-glucuronidase | H2O + Nw 1689 Acyl Glucuronide → D-glucuronate + H+ + Nw 1689 (N-Dealkylated Safinamide) | cytosol | - | 566546.4.1772_56.peg | -
SFTZ_GLC_GLCAASE: Sulfathiazole Glucuronide beta-glucuronidase | H2O + Sulfathiazole Glucuronide → D-glucuronate + Sulfathiazole | cytosol | - | 566546.4.1772_56.peg | -
SIMVGLUC_GLCAASE: simvastatin-acyl-glucuronide beta-glucuronidase | H2O + simvastatin-acyl-glucuronide → D-glucuronate + H+ + simvastatin dihydroxy acid form | cytosol | - | 566546.4.1772_56.peg | -
SMAP_GLC_GLCAASE: 2-Sulfamoylacetylphenol Glucuronide beta-glucuronidase | H2O + 2-Sulfamoylacetylphenol Glucuronide → D-glucuronate + H+ + 2-Sulfamoylacetylphenol | cytosol | - | 566546.4.1772_56.peg | -
SN38G_GLCAASE: SN38 glucuronide beta-glucuronidase | H2O + SN38 glucuronide → D-glucuronate + H+ + SN-38 | cytosol | - | 566546.4.1772_56.peg | -
SPZ_GLC_GLCAASE: Sulfinpyrazone Glucuronide beta-glucuronidase | H2O + Sulfinpyrazone Glucuronide → D-glucuronate + Sulfinpyrazone | cytosol | - | 566546.4.1772_56.peg | -
SPZ_SFN_GLC_GLCAASE: Sulfinpyrazone Sulfone Glucuronide beta-glucuronidase | H2O + Sulfinpyrazone Sulfone Glucuronide → D-glucuronate + Sulfinpyrazone Sulfone | cytosol | - | 566546.4.1772_56.peg | -
STG_M3_GLCAASE: Sitagliptin M3 (Ether Glucuronide Conjugate Of A Hydroxylated Derivative) beta-glucuronidase | H2O + Sitagliptin M3 (Ether Glucuronide Conjugate Of A Hydroxylated Derivative) → D-glucuronate + Sitagliptin | cytosol | - | 566546.4.1772_56.peg | -
STG_M4_GLCAASE: Sitagliptin M4 (N-Carbomyl Glucuronide Conjugate) beta-glucuronidase | H2O + H+ + Sitagliptin M4 (N-Carbomyl Glucuronide Conjugate) → CO2 + D-glucuronate + Sitagliptin | cytosol | - | 566546.4.1772_56.peg | -
S_4OH_WARF_GLC_GLCAASE: S-4-Hydroxywarfarin Glucuronate beta-glucuronidase | S-4-Hydroxywarfarin Glucuronate + H2O → S-4-Hydroxywarfarin + D-glucuronate + 2 H+ | cytosol | - | 566546.4.1772_56.peg | -
S_6OH_WARF_GLC_GLCAASE: S-6-Hydroxywarfarin Glucuronate beta-glucuronidase | S-6-Hydroxywarfarin Glucuronate + H2O → S-6-Hydroxywarfarin + D-glucuronate + 2 H+ | cytosol | - | 566546.4.1772_56.peg | -
TAT_GLCAASE: N-(2-Methyl-3-Chlorophenyl)-Anthranilic Acid beta-glucuronidase | H2O + N-(2-Methyl-3-Chlorophenyl)-Anthranilic Acid → D-glucuronate + H+ + Tolfenamic Acid | cytosol | - | 566546.4.1772_56.peg | -
TGZ_GLC_GLCAASE: Troglitazone Glucuronide beta-glucuronidase | H2O + Troglitazone Glucuronide → D-glucuronate + Troglitazone | cytosol | - | 566546.4.1772_56.peg | -
THD2pp: NAD(P) transhydrogenase, periplasmatic | 2 H+ [periplasm] + NADH [cytosol] + NADP+ [cytosol] → 2 H+ [cytosol] + NAD+ [cytosol] + NADPH [cytosol] | several | 1.6.1.1 | - | -
TLF_A_M1_GLCAASE: N-(2-Hydroxymethyl-3-Chlorophenyl)-Anthranilic Acid beta-glucuronidase | H2O + N-(2-Hydroxymethyl-3-Chlorophenyl)-Anthranilic Acid → D-glucuronate + H+ + Tolfenamic Acid 2 | cytosol | - | 566546.4.1772_56.peg | -
TLF_A_M2_GLCAASE: N-(2-Hydroxymethyl-3-Chloro-4-Hydroxyphenyl)-Anthranilic Acid beta-glucuronidase | H2O + N-(2-Hydroxymethyl-3-Chloro-4-Hydroxyphenyl)-Anthranilic Acid → D-glucuronate + H+ + Tolfenamic Acid 2A | cytosol | - | 566546.4.1772_56.peg | -
TLF_A_M3_GLCAASE: N-(2-Formyl-3-Chlorophenyl) Anthranilic Acid beta-glucuronidase | H2O + N-(2-Formyl-3-Chlorophenyl) Anthranilic Acid → D-glucuronate + H+ + Tolfenamic Acid 3 | cytosol | - | 566546.4.1772_56.peg | -
TLF_A_M4A_GLCAASE: Tolfenamic Acid M4A beta-glucuronidase | H2O + Tolfenamic Acid M4A → D-glucuronate + H+ + Tolfenamic Acid 1A | cytosol | - | 566546.4.1772_56.peg | -
TLF_A_M4_GLCAASE: N-(2-Methyl-3- Chloro-4-Hydroxyphenyl)-Anthranilic Acid beta-glucuronidase | H2O + N-(2-Methyl-3- Chloro-4-Hydroxyphenyl)-Anthranilic Acid → D-glucuronate + H+ + Tolfenamic Acid 1A | cytosol | - | 566546.4.1772_56.peg | -
TLF_A_M5A_GLCAASE: Tolfenamic Acid M5A beta-glucuronidase | H2O + Tolfenamic Acid M5A → D-glucuronate + Tolfenamic Acid 1B | cytosol | - | 566546.4.1772_56.peg | -
TLF_A_M5B_GLCAASE: Tolfenamic Acid M5B beta-glucuronidase | H2O + Tolfenamic Acid M5B → D-glucuronate + N-(2-Methyl-3-Chloro-5-Hydroxyphenyl)-Anthranilic Acid | cytosol | - | 566546.4.1772_56.peg | -
TLF_A_M5_GLCAASE: N-(2-Methyl-3-Chloro-5-Hydroxyphenyl)-Anthranilic Acid beta-glucuronidase | H2O + N-(2-Methyl-3-Chloro-5-Hydroxyphenyl)-Anthranilic Acid → D-glucuronate + H+ + Tolfenamic Acid 1B | cytosol | - | 566546.4.1772_56.peg | -
TLF_A_M6_GLCAASE: N-(2-Carboxy-3-Chlorophenyl)-Anthranilic Acid beta-glucuronidase | H2O + N-(2-Carboxy-3-Chlorophenyl)-Anthranilic Acid → D-glucuronate + H+ + Tolfenamic Acid 4 | cytosol | - | 566546.4.1772_56.peg | -
TLF_A_M9_GLCAASE: N-(2-Methyl-3-Chloro-4-Metoxyphenyl)-Anthranilic Acid beta-glucuronidase | H2O + N-(2-Methyl-3-Chloro-4-Metoxyphenyl)-Anthranilic Acid → D-glucuronate + H+ + Tolfenamic Acid 1X | cytosol | - | 566546.4.1772_56.peg | -
TLMS_GLC_GLCAASE: Telmisartan Glucuronide beta-glucuronidase | H2O + Telmisartan Glucuronide → D-glucuronate + H+ + Telmisartan | cytosol | - | 566546.4.1772_56.peg | -
TOLCP_AC_GLC_GLCAASE: Tolcapone N-Acetyl Amino Glucuronide beta-glucuronidase | H2O + Tolcapone N-Acetyl Amino Glucuronide → D-glucuronate + Tolcapone N-Acetyl Amino Metabolite | cytosol | - | 566546.4.1772_56.peg | -
TOLCP_AM_GLC_GLCAASE: Tolcapone Amine Glucuronide beta-glucuronidase | H2O + Tolcapone Amine Glucuronide → D-glucuronate + Tolcapone Amine Derivative | cytosol | - | 566546.4.1772_56.peg | -
TOLCP_GLC_GLCAASE: Tolcapone 3-Beta-D-Glucuronide beta-glucuronidase | H2O + Tolcapone 3-Beta-D-Glucuronide → D-glucuronate + Tolcapone | cytosol | - | 566546.4.1772_56.peg | -
TPNO_1GLC_4G_GLCAASE: Tempol 1-O-Glucuronide And 4-O-Glucoside beta-glucuronidase | H2O + Tempol 1-O-Glucuronide And 4-O-Glucoside → D-glucuronate + H+ + Tempol 4-O-Glucoside | cytosol | - | 566546.4.1772_56.peg | -
TPNO_4GLC_GLCAASE: Tempol 4-O-Glucuronide beta-glucuronidase | H2O + Tempol 4-O-Glucuronide → D-glucuronate + H+ + Tempol Hydroxylamine | cytosol | - | 566546.4.1772_56.peg | -
TSACMGLUC_GLCAASE: thiomethyl-sulphoxide-acetaminophen-glucuronide beta-glucuronidase | H2O + thiomethyl-sulphoxide-acetaminophen-glucuronide → D-glucuronate + thiomethyl-sulphoxide-conjugate-acetaminophen | cytosol | - | 566546.4.1772_56.peg | -
ELTR_M3_GLCAASE: Eltrombopag M3 (Glucuronide Conjugate) beta-glucuronidase | 2 S-Adenosyl-L-homocysteine + Eltrombopag M3 (Glucuronide Conjugate) + 4 H+ + 2 NADH → 2 S-Adenosyl-L-methionine + D-glucuronate + 2 NAD+ + Sb-611855 (Intermediate Of M3) | cytosol | - | 566546.4.1772_56.peg | -
GLC3MEACP_GLCAASE: glucuronide-conjugate of 3-methoxy-acetaminophen beta-glucuronidase | S-Adenosyl-L-methionine + glucuronide-conjugate of 3-methoxy-acetaminophen + H2O → 3-methoxy-acetaminophen + S-Adenosyl-L-homocysteine + D-glucuronate + H+ | cytosol | - | 566546.4.1772_56.peg | -

Genes: 566546.4.1772_56.peg, 566546.4.2326_36.peg, 566546.4.1581_48.peg, 566546.4.413.peg